Sucrose Metabolism in Bacillus subtilis subsp. subtilis str. 168
Subsystem of Bacillus_subtilis_subsp._subtilis_str._168_SEED_model (yw595/SEED), a genome-scale metabolic model of Bacillus subtilis subsp. subtilis str. 168. It holds 4 reactions and 7 genes.

reaction | equation | compartment | EC | gene rule | PMID
ATP:D-glucose 6-phosphotransferase | ATP + beta-D-Glucose <-> ADP + beta-D-Glucose 6-phosphate | cytosol | 2.7.1.1 | peg.2489 | -
ATP:alpha-D-glucose-1-phosphate adenyltransferase | ATP + Glucose-1-phosphate <-> PPi + ADPglucose | cytosol | 2.7.7.27 | peg.3099 and peg.3100 | -
UTP:alpha-D-glucose-1-phosphate uridylyltransferase | UTP + Glucose-1-phosphate <-> PPi + UDP-glucose | cytosol | 2.7.7.9 | (peg.1821) or (peg.3088) or (peg.3573) or (peg.3576) | -
ATP:D-glucose 6-phosphotransferase | ATP + D-Glucose <-> ADP + D-glucose-6-phosphate | cytosol | 2.7.1.2 | peg.2489 | -

Genes: peg.2489, peg.3099, peg.3100, peg.1821, peg.3088, peg.3573, peg.3576